One subsystem of 46228.0 (lanl/friendlyNets), a genome-scale metabolic model of [Ruminococcus] lactaris: 9 reactions and 8 genes.
The model file names no subsystems; reactions are grouped by the subsystem or pathway that their identifiers have in BiGG, VMH, KEGG or MetaCyc, so a group may be only a fragment of its pathway.

- NADP + 5-Methyltetrahydrofolate <=> NADPH + 5-10-Methylenetetrahydrofolate + H+ in the cytosol. 5-methyltetrahydrofolate:NADP+ oxidoreductase (EC 1.5.1.20), encoded by WP_118212294.1.
- NADP + 5-10-Methylenetetrahydrofolate <=> 5-10-Methenyltetrahydrofolate + NADPH in the cytosol. 5,10-methylenetetrahydrofolate:NADP+ oxidoreductase (EC 1.5.1.5), encoded by WP_270187768.1.
- H2O + 5-10-Methenyltetrahydrofolate <=> H+ + 10-Formyltetrahydrofolate in the cytosol. 5,10-Methenyltetrahydrofolate 5-hydrolase(decyclizing) (EC 3.5.4.9), encoded by WP_270187768.1.
- N-Formyl-GAR + 2 H+ + Tetrahydrofolate <=> GAR + H2O + 5-10-Methenyltetrahydrofolate in the cytosol. rxn03005 (EC 2.1.2.2), encoded by WP_005609934.1.
- H2O + 5-10-Methenyltetrahydrofolate <=> H+ + 5-Formyltetrahydrofolate in the cytosol. S-Aminomethyldihydrolipoylprotein:(6S)-tetrahydrofolate aminomethyltransferase (ammonia-forming) (EC 2.1.2.10), encoded by WP_005609544.1.
- 5-Formyltetrahydrofolate + ATP => ADP + Phosphate + 5-10-Methenyltetrahydrofolate in the cytosol. 5-Formyltetrahydrofolate cyclo-ligase (ADP-forming) (EC 6.3.3.2), encoded by WP_270187823.1.
- ATP + Formate + Tetrahydrofolate => ADP + Phosphate + 10-Formyltetrahydrofolate in the cytosol. Formate:tetrahydrofolate ligase (ADP-forming) (EC 6.3.4.3), encoded by WP_117688372.1.
- NADP + Tetrahydrofolate <=> NADPH + H+ + Dihydrofolate in the cytosol. 5,6,7,8-Tetrahydrofolate:NADP+ oxidoreductase (EC 1.5.1.3), encoded by WP_002303421.1 or WP_270187569.1.
- Dihydrofolate + NADP <=> Folate + NADPH + H+ in the cytosol. Dihydrofolate:NADP+ oxidoreductase (EC 1.5.1.3), encoded by WP_002303421.1 or WP_270187569.1.

Subsystem: One carbon pool by folate